One subsystem of Lactobacillus casei (jmcamza/biotech-strains-gems), a genome-scale metabolic model of Lacticaseibacillus casei: 6 reactions and 4 genes.
The model file names no subsystems; reactions are grouped by the subsystem or pathway that their identifiers have in BiGG, VMH, KEGG or MetaCyc, so a group may be only a fragment of its pathway.

1. NAD kinase  GTP, EC 2.7.1.23
   GTP + NAD+ → GDP + H+ + NADP+  (cytosol)
   Genes: WP_010489527.1

2. NAD kinase  dATP, EC 2.7.1.23
   DATP + NAD+ → DADP + H+ + NADP+  (cytosol)
   Genes: WP_010489527.1

3. NAD kinase  dGTP, EC 2.7.1.23
   DGTP + NAD+ → DGDP + H+ + NADP+  (cytosol)
   Genes: WP_010489527.1

4. NAD kinase  dCTP, EC 2.7.1.23
   DCTP + NAD+ → DCDP + H+ + NADP+  (cytosol)
   Genes: WP_010489527.1

5. NAD kinase  dTTP, EC 2.7.1.23
   DTTP + NAD+ → DTDP + H+ + NADP+  (cytosol)
   Genes: WP_010489527.1

6. Phosphoribosylformylglycinamidine synthase, EC 6.3.5.3
   ATP + N2-Formyl-N1-(5-phospho-D-ribosyl)glycinamide + L-Glutamine + H2O → ADP + 2-(Formamido)-N1-(5-phospho-D-ribosyl)acetamidine + L-Glutamate + 2 H+ + Phosphate  (cytosol)
   Genes: WP_087912330.1 and WP_087912331.1 and WP_087912332.1

Genes: WP_010489527.1, WP_087912330.1, WP_087912331.1, WP_087912332.1

Subsystem: Nucleotides and nucleic acids